Glyoxylate and dicarboxylate metabolism in Streptococcus ratti
Subsystem of Streptococcus_ratti_FA-1-DSM_20564_RAST_fbamodel_SEED_model (opencobra/COBRA.papers), a genome-scale metabolic model of Streptococcus ratti. It holds 4 reactions and 4 genes.
The model file names no subsystems; reactions are grouped by the subsystem or pathway that their identifiers have in BiGG, VMH, KEGG or MetaCyc, so a group may be only a fragment of its pathway.

reaction | equation | compartment | EC | gene rule | PMID
Glycerate NAD plus oxidoreductase | NAD + Glycerate ⇌ NADH + H+ + Tartronate semialdehyde | cytosol_0 | 1.1.1.60 | Streptococcus_ratti_FA-1-DSM_20564.RAST.CDS.1767 | -
Glycerate NADP plus oxidoreductase | NADP + Glycerate ⇌ NADPH + H+ + Tartronate semialdehyde | cytosol_0 | 1.1.1.60 | Streptococcus_ratti_FA-1-DSM_20564.RAST.CDS.1767 | -
4 hydroxy 2 oxoglutarate glyoxylate lyase pyruvate forming | 4-Hydroxy-2-oxoglutarate ⇌ Pyruvate + Glyoxalate | cytosol_0 | 4.1.3.16, 4.1.3.42 | (Streptococcus_ratti_FA-1-DSM_20564.RAST.CDS.649 or Streptococcus_ratti_FA-1-DSM_20564.RAST.CDS.1949) and (Streptococcus_ratti_FA-1-DSM_20564.RAST.CDS.1949 or Streptococcus_ratti_FA-1-DSM_20564.RAST.CDS.649) | -
2-Phosphoglycolate phosphohydrolase | H2O + 2-Phosphoglycolate → Phosphate + Glycolate | cytosol_0 | 3.1.3.18 | Streptococcus_ratti_FA-1-DSM_20564.RAST.CDS.750 or Streptococcus_ratti_FA-1-DSM_20564.RAST.CDS.750 | -